unknown_taxon_SEED_model (freiburgermsu/CommScores): Streptomycin biosynthesis
Organism: an organism or community that the file does not name
7 reactions and 24 genes.
The model file names no subsystems; reactions are grouped by the subsystem or pathway that their identifiers have in BiGG, VMH, KEGG or MetaCyc, so a group may be only a fragment of its pathway.

- Glucose-1-phosphate + TTP → PPi + dTDPglucose in the cytosol. dTTP:alpha-D-glucose-1-phosphate thymidylyltransferase (EC 2.7.7.24), encoded by RP2_S7_assembly.RAST.CDS.1582 or RP2_S7_assembly.RAST.CDS.1582_mRNA or RP2_S7_assembly.RAST.CDS.5025 or RP2_S7_assembly.RAST.CDS.5025_mRNA.
- dTDPglucose → H2O + dTDP-4-oxo-6-deoxy-D-glucose in the cytosol. dTDPglucose 4,6-hydro-lyase (EC 4.2.1.46), encoded by RP2_S7_assembly.RAST.CDS.1581 or RP2_S7_assembly.RAST.CDS.1581_mRNA or RP2_S7_assembly.RAST.CDS.5024 or RP2_S7_assembly.RAST.CDS.5024_mRNA.
- dTDP-4-oxo-6-deoxy-D-glucose ⇌ dTDP-4-oxo-L-rhamnose in the cytosol. dTDP-4-dehydro-6-deoxy-D-glucose 3,5-epimerase (EC 5.1.3.13), encoded by RP2_S7_assembly.RAST.CDS.1584 or RP2_S7_assembly.RAST.CDS.1584_mRNA.
- NADP + dTDP-rhamnose ⇌ NADPH + H+ + dTDP-4-oxo-L-rhamnose in the cytosol. dTDP-6-deoxy-L-mannose:NADP+ 4-oxidoreductase (EC 1.1.1.133), encoded by RP2_S7_assembly.RAST.CDS.1583 or RP2_S7_assembly.RAST.CDS.1583_mRNA.
- H2O + Inositol 3-phosphate → Phosphate + L-Inositol in the cytosol. 1D myo Inositol 3 phosphate phosphohydrolase (EC 3.1.3.25), encoded by RP2_S7_assembly.RAST.CDS.2107 or RP2_S7_assembly.RAST.CDS.2107_mRNA or RP2_S7_assembly.RAST.CDS.4768 or RP2_S7_assembly.RAST.CDS.4768_mRNA.
- NAD + L-Inositol ⇌ NADH + H+ + 2-Inosose in the cytosol. myo-Inositol:NAD+ 2-oxidoreductase (EC 1.1.1.18), encoded by (RP2_S7_assembly.RAST.CDS.2031 or RP2_S7_assembly.RAST.CDS.2031_mRNA) or (RP2_S7_assembly.RAST.CDS.4581 or RP2_S7_assembly.RAST.CDS.4581_mRNA).
- ATP + D-Glucose ⇌ ADP + H+ + D-glucose-6-phosphate in the cytosol. ATP:D-glucose 6-phosphotransferase (EC 2.7.1.1, 2.7.1.2), encoded by RP2_S7_assembly.RAST.CDS.1281 or RP2_S7_assembly.RAST.CDS.1281_mRNA or RP2_S7_assembly.RAST.CDS.4874 or RP2_S7_assembly.RAST.CDS.4874_mRNA.

Genes: RP2_S7_assembly.RAST.CDS.1584, RP2_S7_assembly.RAST.CDS.1584_mRNA, RP2_S7_assembly.RAST.CDS.1581, RP2_S7_assembly.RAST.CDS.1581_mRNA, RP2_S7_assembly.RAST.CDS.5024, RP2_S7_assembly.RAST.CDS.5024_mRNA, RP2_S7_assembly.RAST.CDS.2031, RP2_S7_assembly.RAST.CDS.2031_mRNA, RP2_S7_assembly.RAST.CDS.4581, RP2_S7_assembly.RAST.CDS.4581_mRNA, RP2_S7_assembly.RAST.CDS.1582, RP2_S7_assembly.RAST.CDS.1582_mRNA, RP2_S7_assembly.RAST.CDS.5025, RP2_S7_assembly.RAST.CDS.5025_mRNA, RP2_S7_assembly.RAST.CDS.2107, RP2_S7_assembly.RAST.CDS.2107_mRNA, RP2_S7_assembly.RAST.CDS.4768, RP2_S7_assembly.RAST.CDS.4768_mRNA, RP2_S7_assembly.RAST.CDS.1281, RP2_S7_assembly.RAST.CDS.1281_mRNA, RP2_S7_assembly.RAST.CDS.4874, RP2_S7_assembly.RAST.CDS.4874_mRNA, RP2_S7_assembly.RAST.CDS.1583, RP2_S7_assembly.RAST.CDS.1583_mRNA